Pathway: Cationic antimicrobial peptide (CAMP) resistance - Thermus thermophilus HB8
KEGG pathway ttj01503
Organism: Thermus thermophilus HB8 (Prokaryotes > Bacteria > Deinococcota > Thermus)
Projected from a reference pathway through KEGG orthologs, so not all of it need apply to this organism.
Class: Human Diseases > Drug resistance: antimicrobial

Genes
* TTHA1372: N-acetylmuramoyl-L-alanine amidase [K01448; EC 3.5.1.28]
* TTHA0099: serine protease [K04771; EC 3.4.21.107]
* TTHA1004: conserved hypothetical membrane protein [K12340]
